UDP-N-acetylmuramoyl-pentapeptide biosynthesis II (lysine-containing) in an organism or community that the file does not name
Subsystem of Mada85 (Talon-Jost/SynCom), a genome-scale metabolic model of an organism or community that the file does not name. It holds 9 reactions and 7 genes.

1. glutamate racemase, EC 5.1.1.3
   L-Glutamate <-> D-Glutamate  (cytosol)
   Genes: gnl_DSMZ_unitig_0_quiver_consensus_2224873_2224076

2. UDP-N-acetylmuramoyl-L-alanine:D-glutamate ligase(ADP-forming), EC 6.3.2.9
   ATP + D-Glutamate + UDP-N-acetylmuramoyl-L-alanine -> Phosphate + H+ + ADP + UDP-N-acetylmuramoyl-L-alanyl-D-glutamate  (cytosol)
   Genes: gnl_DSMZ_unitig_0_quiver_consensus_1196434_1197900

3. Phosphoenolpyruvate:UDP-N-acetyl-D-glucosamine 1-carboxyvinyl-transferase, EC 2.5.1.7
   Phosphoenolpyruvate + UDP-N-acetylglucosamine -> Phosphate + UDP-N-acetylglucosamine enolpyruvate  (cytosol)
   Genes: gnl_DSMZ_unitig_0_quiver_consensus_1449740_1448457

4. UDP-N-acetylmuramate:NADP+ oxidoreductase, EC 1.3.1.98, 1.1.1.158
   H+ + NADH + UDP-N-acetylglucosamine enolpyruvate -> NAD + UDP-MurNAc  (cytosol)
   Genes: gnl_DSMZ_unitig_0_quiver_consensus_533847_534905

5. UDP-N-acetylmuramate:L-alanine ligase (ADP-forming), EC 6.3.2.8
   ATP + L-Alanine + UDP-MurNAc -> Phosphate + H+ + ADP + UDP-N-acetylmuramoyl-L-alanine  (cytosol)
   Genes: gnl_DSMZ_unitig_0_quiver_consensus_1200360_1201724

6. UDP-N-acetylmuramate:NADP+ oxidoreductase, EC 1.3.1.98, 1.1.1.158
   H+ + NADPH + UDP-N-acetylglucosamine enolpyruvate -> NADP + UDP-MurNAc  (cytosol)
   Genes: gnl_DSMZ_unitig_0_quiver_consensus_533847_534905

7. D-AlanineD-Alanine ligase (ADP-forming), EC 6.3.2.4
   ATP + 2 D-Alanine -> Phosphate + H+ + ADP + Ala-Ala  (cytosol)
   Genes: gnl_DSMZ_unitig_0_quiver_consensus_966770_967873

8. UDP-N-acetylmuramoyl-L-alanyl-D-glutamyl-L-lysine:alanyl-D-alanine ligase (ADP-forming), EC 6.3.2.10
   ATP + Ala-Ala + UDP-N-acetylmuramoyl-L-alanyl-D-glutamyl-L-lysine -> Phosphate + H+ + ADP + UDP-N-acetylmuramoyl-L-alanyl-D-glutamyl-L-lysyl-D-alanyl-D-alanine  (cytosol)
   Genes: gnl_DSMZ_unitig_0_quiver_consensus_1193928_1195160

9. UDP-N-acetylmuramoyl-L-alanyl-D-glutamyl-meso-2,6-diaminoheptanedioate:D-alanyl-D-alanine ligase(ADP-forming), EC 6.3.2.10
   ATP + Ala-Ala + UDP-N-acetylmuramoyl-L-alanyl-D-gamma-glutamyl-meso-2-6-diaminopimelate -> Phosphate + H+ + ADP + UDP-N-acetylmuramoyl-L-alanyl-D-glutamyl-6-carboxy-L-lysyl-D-alanyl- D-alanine  (cytosol)
   Genes: gnl_DSMZ_unitig_0_quiver_consensus_1193928_1195160